Pathway: Monobactam biosynthesis - Francisella sp. LA112445
KEGG pathway frl00261
Organism: Francisella sp. LA112445 (Prokaryotes > Bacteria > other Gammaproteobacteria > Francisella)
The steps and any description are KEGG's general ones. This genome's genes are matched to them by orthology.
Class: Metabolism > Biosynthesis of other secondary metabolites

Reactions
* L-Aspartate => 4-Phospho-L-aspartate. ATP + L-Aspartate <=> ADP + 4-Phospho-L-aspartate (R00480, EC 2.7.2.4). Catalysed by aspartate kinase: lysC (FIP56_01555), FIP56_09555; bifunctional aspartokinase / homoserine dehydrogenase 1: thrA (FIP56_08120).
* Pyruvate + L-Aspartate 4-semialdehyde => (2S,4S)-4-Hydroxy-2,3,4,5-tetrahydrodipicolinate. L-Aspartate 4-semialdehyde + Pyruvate <=> (2S,4S)-4-Hydroxy-2,3,4,5-tetrahydrodipicolinate + H2O (R10147, EC 4.3.3.7). Catalysed by 4-hydroxy-tetrahydrodipicolinate synthase: FIP56_01565, dapA (FIP56_03115).
* (2S,4S)-4-Hydroxy-2,3,4,5-tetrahydrodipicolinate => 2,3,4,5-Tetrahydrodipicolinate. 2,3,4,5-Tetrahydrodipicolinate + NAD+ + H2O <=> (2S,4S)-4-Hydroxy-2,3,4,5-tetrahydrodipicolinate + NADH + H+ (R04198, EC 1.17.1.8). Catalysed by 4-hydroxy-tetrahydrodipicolinate reductase: FIP56_01560.
* (2S,4S)-4-Hydroxy-2,3,4,5-tetrahydrodipicolinate => 2,3,4,5-Tetrahydrodipicolinate. 2,3,4,5-Tetrahydrodipicolinate + NADP+ + H2O <=> (2S,4S)-4-Hydroxy-2,3,4,5-tetrahydrodipicolinate + NADPH + H+ (R04199, EC 1.17.1.8). Catalysed by 4-hydroxy-tetrahydrodipicolinate reductase: FIP56_01560.

Other genes on the map
* asd (FIP56_08125): aspartate-semialdehyde dehydrogenase [K00133; EC 1.2.1.11]
